One subsystem of BP (cumbof/muODE), a genome-scale metabolic model of an organism or community that the file does not name: 58 reactions and 6 genes.

- ATP + CoA + Butyrate => H+ + AMP + PPi + Butyryl-CoA in the cytosol. Butanoate:CoA ligase (AMP-forming) (EC 6.2.1.2, 6.2.1.3), encoded by ABXX02000003_1_138 or ABXX02000003_1_200 or ABXX02000003_1_322 or ABXX02000005_1_97.
- ATP + CoA + Palmitate => H+ + AMP + PPi + Palmitoyl-CoA in the cytosol. Palmitate:CoA ligase (AMP-forming) (EC 6.2.1.2, 6.2.1.3), encoded by ABXX02000003_1_138 or ABXX02000003_1_200 or ABXX02000003_1_322 or ABXX02000005_1_97.
- ATP + CoA + fa1 => AMP + PPi + fa1coa in the cytosol. FACOAL140(ISO) (EC 6.2.1.2, 6.2.1.3), encoded by ABXX02000003_1_138 or ABXX02000003_1_200 or ABXX02000003_1_322 or ABXX02000005_1_97.
- ATP + CoA + fa4 => AMP + PPi + fa4coa in the cytosol. FACOAL150(anteiso) (EC 6.2.1.2, 6.2.1.3), encoded by ABXX02000003_1_138 or ABXX02000003_1_200 or ABXX02000003_1_322 or ABXX02000005_1_97.
- ATP + CoA + fa3 => AMP + PPi + fa3coa in the cytosol. FACOAL150(ISO) (EC 6.2.1.2, 6.2.1.3), encoded by ABXX02000003_1_138 or ABXX02000003_1_200 or ABXX02000003_1_322 or ABXX02000005_1_97.
- ATP + CoA + fa6 => AMP + PPi + fa6coa in the cytosol. FACOAL160(ISO) (EC 6.2.1.2, 6.2.1.3), encoded by ABXX02000003_1_138 or ABXX02000003_1_200 or ABXX02000003_1_322 or ABXX02000005_1_97.
- ATP + CoA + fa12 => AMP + PPi + fa12coa in the cytosol. FACOAL170(anteiso) (EC 6.2.1.2, 6.2.1.3), encoded by ABXX02000003_1_138 or ABXX02000003_1_200 or ABXX02000003_1_322 or ABXX02000005_1_97.
- ATP + CoA + fa11 => AMP + PPi + fa11coa in the cytosol. FACOAL170(ISO) (EC 6.2.1.2, 6.2.1.3), encoded by ABXX02000003_1_138 or ABXX02000003_1_200 or ABXX02000003_1_322 or ABXX02000005_1_97.
- D-3-Hydroxyhexanoyl-[acp] <=> H2O + (2E)-Hexenoyl-[acp] in the cytosol. (3R)-3-Hydroxybutanoyl-[acyl-carrier-protein] hydro-lyase (EC 2.3.1.85, 2.3.1.86), encoded by ABXX02000001_1_355 or ABXX02000003_1_138 or ABXX02000003_1_200 or ABXX02000003_1_322 or ABXX02000005_1_97.
- R-3-hydroxypalmitoyl-acyl-carrierprotein- <=> H2O + (2E)-Hexadecenoyl-[acp] in the cytosol. (3R)-3-Hydroxypalmitoyl-[acyl-carrier-protein] hydro-lyase (EC 2.3.1.85, 2.3.1.86), encoded by ABXX02000001_1_355 or ABXX02000003_1_138 or ABXX02000003_1_200 or ABXX02000003_1_322 or ABXX02000005_1_97.
- (R)-3-Hydroxyoctanoyl-[acyl-carrier protein] => H2O + (2E)-Octenoyl-[acp] in the cytosol. (3R)-3-Hydroxybutanoyl-[acyl-carrier-protein] hydro-lyase (EC 2.3.1.85, 2.3.1.86), encoded by ABXX02000001_1_355 or ABXX02000003_1_138 or ABXX02000003_1_200 or ABXX02000003_1_322 or ABXX02000005_1_97.
- HMA <=> H2O + (2E)-Tetradecenoyl-[acp] in the cytosol. (3R)-3-Hydroxypalmitoyl-[acyl-carrier-protein] hydro-lyase (EC 2.3.1.85, 2.3.1.86), encoded by ABXX02000001_1_355 or ABXX02000003_1_138 or ABXX02000003_1_200 or ABXX02000003_1_322 or ABXX02000005_1_97.
- NADP + R-3-hydroxypalmitoyl-acyl-carrierprotein- <=> H+ + NADPH + 3-oxohexadecanoyl-acp in the cytosol. (3R)-3-Hydroxypalmitoyl-[acyl-carrier-protein]:NADP+ oxidoreductase (EC 2.3.1.85, 2.3.1.86), encoded by ABXX02000001_1_355 or ABXX02000003_1_138 or ABXX02000003_1_200 or ABXX02000003_1_322 or ABXX02000005_1_97.
- NADP + D-3-Hydroxyhexanoyl-[acp] <=> H+ + NADPH + 3-Oxohexanoyl-[acp] in the cytosol. (3R)-3-Hydroxyhexanoyl-[acyl-carrier-protein]:NADP+ oxidoreductase (EC 2.3.1.85, 2.3.1.86), encoded by ABXX02000001_1_355 or ABXX02000003_1_138 or ABXX02000003_1_200 or ABXX02000003_1_322 or ABXX02000005_1_97.
- NADP + (R)-3-Hydroxybutanoyl-[acyl-carrier protein] <=> H+ + NADPH + Acetoacetyl-ACP in the cytosol. (3R)-3-Hydroxybutanoyl-[acyl-carrier protein]:NADP+ oxidoreductase (EC 2.3.1.85, 2.3.1.86), encoded by ABXX02000001_1_355 or ABXX02000003_1_138 or ABXX02000003_1_200 or ABXX02000003_1_322 or ABXX02000005_1_97.
- NADP + D-3-Hydroxydodecanoyl-[acp] <=> H+ + NADPH + 3-oxododecanoyl-acp in the cytosol. (3R)-3-Hydroxydodecanoyl-[acyl-carrier-protein]:NADP+ oxidoreductase (EC 2.3.1.85, 2.3.1.86), encoded by ABXX02000001_1_355 or ABXX02000003_1_138 or ABXX02000003_1_200 or ABXX02000003_1_322 or ABXX02000005_1_97.
- NADP + (R)-3-Hydroxyoctanoyl-[acyl-carrier protein] <=> H+ + NADPH + 3-oxooctanoyl-acp in the cytosol. (3R)-3-Hydroxyoctanoyl-[acyl-carrier-protein]:NADP+ oxidoreductase (EC 2.3.1.85, 2.3.1.86), encoded by ABXX02000001_1_355 or ABXX02000003_1_138 or ABXX02000003_1_200 or ABXX02000003_1_322 or ABXX02000005_1_97.
- NADP + HMA <=> H+ + NADPH + 3-oxotetradecanoyl-acp in the cytosol. (3R)-3-Hydroxytetradecanoyl-[acyl-carrier-protein]:NADP+ oxidoreductase (EC 2.3.1.85, 2.3.1.86), encoded by ABXX02000001_1_355 or ABXX02000003_1_138 or ABXX02000003_1_200 or ABXX02000003_1_322 or ABXX02000005_1_97.
- H+ + Octanoyl-ACP + Malonyl-acyl-carrierprotein- => CO2 + 3-oxodecanoyl-acp + ACP in the cytosol. Octanoyl-[acyl-carrier protein]:malonyl-[acyl-carrier-protein] C-acyltransferase (decarboxylating) (EC 2.3.1.85, 2.3.1.86), encoded by ABXX02000003_1_138 or ABXX02000003_1_200 or ABXX02000003_1_322 or ABXX02000005_1_97.
- H+ + NADPH + 3-oxodecanoyl-acp => NADP + (R)-3-Hydroxydecanoyl-[acyl-carrier protein] in the cytosol. (3R)-3-Hydroxydecanoyl-[acyl-carrier-protein]:NADP+ oxidoreductase (EC 2.3.1.85, 2.3.1.86), encoded by ABXX02000001_1_355 or ABXX02000003_1_138 or ABXX02000003_1_200 or ABXX02000003_1_322 or ABXX02000005_1_97.
- (R)-3-Hydroxydecanoyl-[acyl-carrier protein] <=> H2O + (2E)-Decenoyl-[acp] in the cytosol. (3R)-3-Hydroxybutanoyl-[acyl-carrier-protein] hydro-lyase (EC 2.3.1.85, 2.3.1.86), encoded by ABXX02000001_1_355 or ABXX02000003_1_138 or ABXX02000003_1_200 or ABXX02000003_1_322 or ABXX02000005_1_97.
- H+ + Myristoyl-ACP + Malonyl-acyl-carrierprotein- => CO2 + 3-oxohexadecanoyl-acp + ACP in the cytosol. Tetradecanoyl-[acyl-carrier protein]:malonyl-[acyl-carrier-protein] C-acyltransferase (decarboxylating) (EC 2.3.1.85, 2.3.1.86), encoded by ABXX02000003_1_138 or ABXX02000003_1_200 or ABXX02000003_1_322 or ABXX02000005_1_97.
- H+ + Dodecanoyl-ACP + Malonyl-acyl-carrierprotein- => CO2 + 3-oxotetradecanoyl-acp + ACP in the cytosol. dodecanoyl-[acyl-carrier-protein]:malonyl-[acyl-carrier-protein] C-acyltransferase (decarboxylating) (EC 2.3.1.85, 2.3.1.86), encoded by ABXX02000003_1_138 or ABXX02000003_1_200 or ABXX02000003_1_322 or ABXX02000005_1_97.
- H+ + Butyryl-ACP + Malonyl-acyl-carrierprotein- => CO2 + 3-Oxohexanoyl-[acp] + ACP in the cytosol. butyryl-[acyl-carrier protein]:malonyl-[acyl-carrier-protein] C-acyltransferase (decarboxylating) (EC 2.3.1.85, 2.3.1.86), encoded by ABXX02000003_1_138 or ABXX02000003_1_200 or ABXX02000003_1_322 or ABXX02000005_1_97.
- H+ + Malonyl-acyl-carrierprotein- + Acetyl-ACP => CO2 + Acetoacetyl-ACP + ACP in the cytosol. Acyl-[acyl-carrier-protein]:malonyl-[acyl-carrier-protein] C-acyltransferase (decarboxylating) (EC 2.3.1.85, 2.3.1.86), encoded by ABXX02000003_1_138 or ABXX02000003_1_200 or ABXX02000003_1_322 or ABXX02000005_1_97.
- H+ + Decanoyl-ACP + Malonyl-acyl-carrierprotein- => CO2 + 3-oxododecanoyl-acp + ACP in the cytosol. Decanoyl-[acyl-carrier protein]:malonyl-[acyl-carrier-protein] C-acyltransferase (decarboxylating) (EC 2.3.1.85, 2.3.1.86), encoded by ABXX02000003_1_138 or ABXX02000003_1_200 or ABXX02000003_1_322 or ABXX02000005_1_97.
- H+ + Hexanoyl-ACP + Malonyl-acyl-carrierprotein- => CO2 + 3-oxooctanoyl-acp + ACP in the cytosol. hexanoyl-[acyl-carrier protein]:malonyl-[acyl-carrier-protein] C-acyltransferase (decarboxylating) (EC 2.3.1.85, 2.3.1.86), encoded by ABXX02000003_1_138 or ABXX02000003_1_200 or ABXX02000003_1_322 or ABXX02000005_1_97.
- H2O + Dodecanoyl-ACP => H+ + ACP + ddca in the cytosol. Dodecanoyl-[acyl-carrier-protein] hydrolase (EC 3.1.2.21), encoded by ABXX02000002_1_415.
- ATP + CoA + ddca => H+ + AMP + PPi + Lauroyl-CoA in the cytosol. acyl-coenzyme A ligase (EC 6.2.1.2, 6.2.1.3), encoded by ABXX02000003_1_138 or ABXX02000003_1_200 or ABXX02000003_1_322 or ABXX02000005_1_97.
- H2O + Decanoyl-ACP => H+ + ACP + Decanoate in the cytosol. fatty-acyl-ACP hydrolase (EC 3.1.2.14), no gene assigned.
- ATP + CoA + Decanoate => H+ + AMP + PPi + Decanoyl-CoA in the cytosol. fatty-acid--CoA ligase (decanoate), peroxisomal (EC 6.2.1.2, 6.2.1.3), encoded by ABXX02000003_1_138 or ABXX02000003_1_200 or ABXX02000003_1_322 or ABXX02000005_1_97.
- H2O + Myristoyl-ACP => H+ + ACP + Myristic acid in the cytosol. fatty-acyl-ACP hydrolase (EC 3.1.2.14), no gene assigned.
- ATP + CoA + Myristic acid => H+ + AMP + PPi + Myristoyl-CoA in the cytosol. acyl-coenzyme A ligase (EC 6.2.1.2, 6.2.1.3), encoded by ABXX02000003_1_138 or ABXX02000003_1_200 or ABXX02000003_1_322 or ABXX02000005_1_97.
- H2O + Octanoyl-ACP => H+ + ACP + octanoate in the cytosol. fatty-acyl-ACP hydrolase (EC 3.1.2.14), no gene assigned.
- ATP + CoA + octanoate => H+ + AMP + PPi + Octanoyl-CoA in the cytosol. octanoyl-CoA ligase (EC 6.2.1.2, 6.2.1.3), encoded by ABXX02000003_1_138 or ABXX02000003_1_200 or ABXX02000003_1_322 or ABXX02000005_1_97.
- ATP [cytosol] + CoA [cytosol] + H+ [extracellular space] + Decanoate [extracellular space] => 2 H+ [cytosol] + AMP [cytosol] + PPi [cytosol] + Decanoyl-CoA [cytosol]. fatty-acid-CoA ligase (decanoate transport via vectoral Co-A coupling) (EC 6.2.1.2, 6.2.1.3), encoded by ABXX02000003_1_138 or ABXX02000003_1_200 or ABXX02000003_1_322 or ABXX02000005_1_97.
- ATP [cytosol] + CoA [cytosol] + H+ [extracellular space] + ddca [extracellular space] => 2 H+ [cytosol] + AMP [cytosol] + PPi [cytosol] + Lauroyl-CoA [cytosol]. fatty-acid-CoA ligase (dodecanoate transport via vectoral Co-A coupling) (EC 6.2.1.2, 6.2.1.3), encoded by ABXX02000003_1_138 or ABXX02000003_1_200 or ABXX02000003_1_322 or ABXX02000005_1_97.
- ATP [cytosol] + CoA [cytosol] + H+ [extracellular space] + Myristic acid [extracellular space] => 2 H+ [cytosol] + AMP [cytosol] + PPi [cytosol] + Myristoyl-CoA [cytosol]. fatty-acid-CoA ligase (tetradecanoate transport via vectoral Co-A coupling) (EC 6.2.1.2, 6.2.1.3), encoded by ABXX02000003_1_138 or ABXX02000003_1_200 or ABXX02000003_1_322 or ABXX02000005_1_97.
- ATP [cytosol] + CoA [cytosol] + H+ [extracellular space] + tetradecenoate [extracellular space] => H+ [cytosol] + AMP [cytosol] + PPi [cytosol] + Tetradecenoyl-CoA [cytosol]. fatty-acid-CoA ligase (tetradecenoate transport via vectoral Co-A coupling) (EC 6.2.1.2, 6.2.1.3), encoded by ABXX02000003_1_138 or ABXX02000003_1_200 or ABXX02000003_1_322 or ABXX02000005_1_97.
- ATP [cytosol] + CoA [cytosol] + H+ [extracellular space] + Palmitate [extracellular space] => 2 H+ [cytosol] + AMP [cytosol] + PPi [cytosol] + Palmitoyl-CoA [cytosol]. fatty-acid-CoA ligase (hexadecanoate transport via vectoral Co-A coupling) (EC 6.2.1.2, 6.2.1.3), encoded by ABXX02000003_1_138 or ABXX02000003_1_200 or ABXX02000003_1_322 or ABXX02000005_1_97.
- ATP [cytosol] + CoA [cytosol] + H+ [extracellular space] + hexadecenoate [extracellular space] => H+ [cytosol] + AMP [cytosol] + PPi [cytosol] + Hexadecenoyl-CoA [cytosol]. fatty-acid-CoA ligase (hexadecenoate transport via vectoral Co-A coupling) (EC 6.2.1.2, 6.2.1.3), encoded by ABXX02000003_1_138 or ABXX02000003_1_200 or ABXX02000003_1_322 or ABXX02000005_1_97.
- ATP [cytosol] + CoA [cytosol] + H+ [extracellular space] + ocdca [extracellular space] => 2 H+ [cytosol] + AMP [cytosol] + PPi [cytosol] + strcoa [cytosol]. fatty-acid-CoA ligase (octadecanoate transport via vectoral Co-A coupling) (EC 6.2.1.2, 6.2.1.3), encoded by ABXX02000003_1_138 or ABXX02000003_1_200 or ABXX02000003_1_322 or ABXX02000005_1_97.
- ATP [cytosol] + CoA [cytosol] + H+ [extracellular space] + octadecenoate [extracellular space] => H+ [cytosol] + AMP [cytosol] + PPi [cytosol] + Octadecenoyl-CoA [cytosol]. fatty-acid-CoA ligase (octadecenoate transport via vectoral Co-A coupling) (EC 6.2.1.2, 6.2.1.3), encoded by ABXX02000003_1_138 or ABXX02000003_1_200 or ABXX02000003_1_322 or ABXX02000005_1_97.
- ATP [cytosol] + CoA [cytosol] + H+ [extracellular space] + Hexanoate [extracellular space] => 2 H+ [cytosol] + AMP [cytosol] + PPi [cytosol] + Hexanoyl-CoA [cytosol]. fatty-acid-CoA ligase (hexanoate transport via vectoral Co-A coupling) (EC 6.2.1.2, 6.2.1.3), encoded by ABXX02000003_1_138 or ABXX02000003_1_200 or ABXX02000003_1_322 or ABXX02000005_1_97.
- ATP [cytosol] + CoA [cytosol] + H+ [extracellular space] + octanoate [extracellular space] => 2 H+ [cytosol] + AMP [cytosol] + PPi [cytosol] + Octanoyl-CoA [cytosol]. fatty-acid-CoA ligase (octanoate transport via vectoral Co-A coupling) (EC 6.2.1.2, 6.2.1.3), encoded by ABXX02000003_1_138 or ABXX02000003_1_200 or ABXX02000003_1_322 or ABXX02000005_1_97.
- ATP + CoA + octadecynoate => AMP + PPi + Octadecynoyl-CoA in the cytosol. fatty-acid--CoA ligase (octadecynoate) (EC 6.2.1.2, 6.2.1.3), encoded by ABXX02000003_1_138 or ABXX02000003_1_200 or ABXX02000003_1_322 or ABXX02000005_1_97.
- H2O + Octadecanoyl-ACP => H+ + ACP + ocdca in the cytosol. fatty-acyl-ACP hydrolase (EC 3.1.2.14), no gene assigned.
- ATP + CoA + ocdca => H+ + AMP + PPi + strcoa in the cytosol. acyl-coenzyme A ligase (EC 6.2.1.2, 6.2.1.3), encoded by ABXX02000003_1_138 or ABXX02000003_1_200 or ABXX02000003_1_322 or ABXX02000005_1_97.
- ATP + CoA + Fatty acid (Iso-C16:1) <=> H+ + AMP + PPi + Iso-C16:1 CoA in the cytosol. fatty-acid--CoA ligase (Iso-C16:1) (EC 6.2.1.2, 6.2.1.3), encoded by ABXX02000003_1_138 or ABXX02000003_1_200 or ABXX02000003_1_322 or ABXX02000005_1_97.
- ATP + CoA + Fatty acid (Anteiso-C17:1) <=> H+ + AMP + PPi + Anteiso-C17:1 CoA in the cytosol. fatty-acid--CoA ligase (anteiso-C17:1) (EC 6.2.1.2, 6.2.1.3), encoded by ABXX02000003_1_138 or ABXX02000003_1_200 or ABXX02000003_1_322 or ABXX02000005_1_97.
- ATP + CoA + Fatty acid (Iso-C17:1) <=> H+ + AMP + PPi + Iso-C17:1 CoA in the cytosol. fatty-acid--CoA ligase (Iso-C17:1) (EC 6.2.1.2, 6.2.1.3), encoded by ABXX02000003_1_138 or ABXX02000003_1_200 or ABXX02000003_1_322 or ABXX02000005_1_97.
- ATP + CoA + fa1 => AMP + PPi + Iso-C14:0 CoA in the cytosol. fatty-acid--CoA ligase (Iso-C14:0) (EC 6.2.1.2, 6.2.1.3), encoded by ABXX02000003_1_138 or ABXX02000003_1_200 or ABXX02000003_1_322 or ABXX02000005_1_97.
- ATP + CoA + fa4 => AMP + PPi + Anteiso-C15:0 CoA in the cytosol. fatty-acid--CoA ligase (anteiso-C15:0) (EC 6.2.1.2, 6.2.1.3), encoded by ABXX02000003_1_138 or ABXX02000003_1_200 or ABXX02000003_1_322 or ABXX02000005_1_97.
- ATP + CoA + fa3 => AMP + PPi + Iso-C15:0 CoA in the cytosol. fatty-acid--CoA ligase (Iso-C15:0) (EC 6.2.1.2, 6.2.1.3), encoded by ABXX02000003_1_138 or ABXX02000003_1_200 or ABXX02000003_1_322 or ABXX02000005_1_97.
- ATP + CoA + fa6 => AMP + PPi + Iso-C16:0 CoA in the cytosol. fatty-acid--CoA ligase (Iso-C16:0) (EC 6.2.1.2, 6.2.1.3), encoded by ABXX02000003_1_138 or ABXX02000003_1_200 or ABXX02000003_1_322 or ABXX02000005_1_97.
- ATP + CoA + fa11 => AMP + PPi + Iso-C17:0 CoA in the cytosol. fatty-acid--CoA ligase (Iso-C17:0) (EC 6.2.1.2, 6.2.1.3), encoded by ABXX02000003_1_138 or ABXX02000003_1_200 or ABXX02000003_1_322 or ABXX02000005_1_97.
- ATP + CoA + Oleate => H+ + AMP + PPi + cis-octadec-9-enoyl-coa in the cytosol. acyl coa transferase (c18:1(c9)) (EC 6.2.1.2, 6.2.1.3), encoded by ABXX02000003_1_138 or ABXX02000003_1_200 or ABXX02000003_1_322 or ABXX02000005_1_97.
- H2O + Stearoyl-[acyl-carrier protein] => H+ + ACP + ocdca in the cytosol. RXN-9548 (EC 3.1.2.14), no gene assigned.

Subsystem: stearate biosynthesis IV